One subsystem of Model Exported from COBRA Toolbox (duartetorreserick/Genome-scale_metabolic_reconstruction), a genome-scale metabolic model of an organism or community that the file does not name: 4 reactions and 13 genes.
The model file names no subsystems; reactions are grouped by the subsystem or pathway that their identifiers have in BiGG, VMH, KEGG or MetaCyc, so a group may be only a fragment of its pathway.

reaction | equation | compartment | EC | gene rule | PMID
ATP:nucleoside-phosphate phosphotransferase | ATP + UMP -> ADP + UDP | cytosol | 2.7.4.14, 2.7.4.22 | G_PHVUL.010G040800 or G_PHVUL.011G004800 or G_PHVUL.007G105700 or G_PHVUL.007G224400 or G_PHVUL.002G270500 | -
ATP:nucleoside-diphosphate phosphatransferase | ATP + UDP -> ADP + UTP | cytosol | 2.7.4.6 | - | -
UTP:ammonia ligase(ADP-forming) | H2O + ATP + UTP + L-glutamine -> 2 H+ + ADP + phosphate + L-glutamate + CTP | cytosol | 6.3.4.2 | G_PHVUL.007G216100 or G_PHVUL.011G180900 or G_PHVUL.005G044500 or G_PHVUL.003G274700 | -
ATP:D-ribose-5-phosphate pyrophosphotransferase | ATP + D-ribose 5-phosphate -> H+ + AMP + 5-phospho-alpha-D-ribose 1-diphosphate | cytosol | 2.7.6.1 | G_PHVUL.010G040300 or G_PHVUL.003G228800 or G_PHVUL.006G033400 or G_PHVUL.002G150900 | -

Subsystem: superpathway of histidine, purine, and pyrimidine biosynthesis